TCA cycle III (animals) in Streptomyces albus J1074
Subsystem of META-1 (Salb-GEM), a genome-scale metabolic model of Streptomyces albus J1074. It holds 7 reactions and 10 genes.

reaction | equation | compartment | EC | gene rule | PMID
FUMHYDR-RXN: fumarase;fumarate hydratase;fumarase C;fumarase A;fumarase B | (S)-malate <-> fumarate + H2O | system | 4.2.1.2 | AGI90466.1 or AGI90468.1 | -
SUCCINATE-DEHYDROGENASE-UBIQUINONE-RXN: succinate dehydrogenase (ubiquinone);succinate:quinone oxidoreductase;succinate-ubiquinone reductase | succinate + UQ -> fumarate + UQH2 | system | 1.3.5.1 | AGI90268.1 | -
SUCCCOASYN-RXN: succinyl-CoA synthetase (ADP-forming);succinate-CoA ligase;Succinyl-CoA ligase;succinyl-CoA ligase | ATP + CoA + succinate <-> ADP + phosphate + succinyl-CoA | system | 6.2.1.5 | AGI90199.1 or AGI90200.1 | -
MALATE-DEH-RXN: malate dehydrogenase;malate dehydrogenase (NAD-linked);malate dehydrogenase (NAD) | (S)-malate + NAD+ <-> NADH + oxaloacetate + H+ | system | 1.1.1.37 | AGI90212.1 | -
CITSYN-RXN: citrate synthase | acetyl-CoA + oxaloacetate + H2O -> citrate + CoA + H+ | system | 2.3.3.16, 2.3.3.1 | AGI86554.1 or AGI88640.1 or AGI90563.1 | -
ACONITATEDEHYDR-RXN: citrate hydro-lyase;citrate dehydratase;citrate hydro-lyase (cis-aconitate-forming);aconitase;aconitate hydratase;Cytoplasmic aconitate hydratase | citrate <-> cis-aconitate + H2O | system | - | AGI87179.1 | -
ACONITATEHYDR-RXN: D-threo-isocitrate hydro-lyase (cis-aconitate-forming);aconitate hydratase;aconitase | cis-aconitate + H2O <-> D-threo-isocitrate | system | - | AGI87179.1 | -

Genes: AGI90466.1, AGI90468.1, AGI86554.1, AGI88640.1, AGI90563.1, AGI87179.1, AGI90268.1, AGI90199.1, AGI90200.1, AGI90212.1